# Cardiolipin Biosynthesis CL(14:0/14:0/i-14:0/16:0) (SMP0273590)

Organism: Mus musculus
Category: Metabolite Pathway / Metabolic

## Description
Cardiolipin (CL) is an important component of the inner mitochondrial membrane where it constitutes about 20% of the total lipid composition. It is essential for the optimal function of numerous enzymes that are involved in mitochondrial energy metabolism (Wikipedia). Cardiolipin biosynthesis occurs mainly in the mitochondria, but there also exists an alternative synthesis route for CDP-diacylglycerol that takes place in the endoplasmic reticulum. This second route may supplement this pathway. All membrane-localized enzymes are coloured dark green in the image. First, dihydroxyacetone phosphate (or glycerone phosphate) from glycolysis is used by the cytosolic enzyme glycerol-3-phosphate dehydrogenase [NAD(+)] to synthesize sn-glycerol 3-phosphate. Second, the mitochondrial outer membrane enzyme glycerol-3-phosphate acyltransferase esterifies an acyl-group to the sn-1 position of sn-glycerol 3-phosphate to form 1-acyl-sn-glycerol 3-phosphate (lysophosphatidic acid or LPA). Third, the enzyme 1-acyl-sn-glycerol-3-phosphate acyltransferase converts LPA into phosphatidic acid (PA or 1,2-diacyl-sn-glycerol 3-phosphate) by esterifying an acyl-group to the sn-2 position of the glycerol backbone. PA is then transferred to the inner mitochondrial membrane to continue cardiolipin synthesis. Fourth, magnesium-dependent phosphatidate cytidylyltransferase catalyzes the conversion of PA into CDP-diacylglycerol. Fifth, CDP-diacylglycerol--glycerol-3-phosphate 3-phosphatidyltransferase synthesizes phosphatidylglycerophosphate (PGP). Sixth, phosphatidylglycerophosphatase and protein-tyrosine phosphatase dephosphorylates PGP to form phosphatidylglycerol (PG). Last, cardiolipin synthase catalyzes the synthesis of cardiolipin by transferring a phosphatidyl group from a second CDP-diacylglycerol to PG. It requires a divalent metal cation cofactor.

## References
PMID 3027100, PMID 3755721, PMID 3015943, PMID 1721057, PMID 16682971, PMID 16141072